Reactions with no subsystem in Streptococcus pyogenes NZ131
Subsystem of 471876.6 (emmamglass/Bacterial_Pathogens_GENRE_Database), a genome-scale metabolic model of Streptococcus pyogenes NZ131. It holds 120 reactions and 111 genes.
The model names genes by KEGG entries, such as soz:Spy49_0714. These are probably homologs, not this organism's own genes.

1. Monocarboxylic acid amide amidohydrolase, EC 3.5.1.4
   Monocarboxylic acid amide + H2O <=> Carboxylic acid + NH3  (cytosol)
   Genes: soz:Spy49_0714 or vei:Veis_0353 or lagg:B0E33_10030

2. 6-Phospho-Beta-D-Glucosyl-(1->4)-D-Glucose 6-Phosphoglucohydrolase, EC 3.2.1.86
   cellobiose 6-phoshate + H2O <=> beta-D-Glucose + beta-D-Glucose 6-phosphate  (cytosol)
   Genes: sph:MGAS10270_Spy0470 or soz:Spy49_1235c or soz:Spy49_1049c

3. Dihydrolipoamide Dehydrogenase, EC 1.8.1.4
   Dihydrolipoamide + NAD <=> Lipoamide + NADH + H+  (cytosol)
   Genes: spg:SpyM3_0664

4. PYRUVATEDECARB-RXN, EC 1.2.4.1
   Pyruvate + H+ + Lipoamide => S-Acetyldihydrolipoamide + CO2  (cytosol)
   Genes: spyo:STAB901_04335 or spz:M5005_Spy0752

5. 3-Methyl-2-Oxobutanoate:Lipoamide Oxidoreductase(Decarboxylating And Acceptor-2-Methylpropanoylating), EC 1.2.4.4
   H+ + 3-Methyl-2-oxobutanoate + Lipoamide => S-(2-Methylpropionyl)-dihydrolipoamide + CO2  (cytosol)
   Genes: phm:PSMK_10410

6. 2-oxoisovalerate dehydrogenase, putative / 3-methyl-2-oxobutanoate dehydrogenase, putative / branched-chain alpha-keto acid dehydrogenase E1 alpha subunit, putative, EC 1.2.4.4
   2-Oxo-3-methylvalerate + H+ + Lipoamide <=> S-(2-Methylbutanoyl)-dihydrolipoamide + CO2  (cytosol)
   Genes: phm:PSMK_10410

7. 4-Methyl-2-Oxopentanoate:[Dihydrolipoyllysine-Residue (2-Methylpropanoyl)Transferase] Lipoyllysine 2-Oxidoreductase (Decarboxylating, Acceptor-2-Methylpropanoylating), EC 1.2.4.4
   4MOP + Lipoamide <=> S-(3-Methylbutanoyl)-dihydrolipoamide-E + CO2  (cytosol)
   Genes: phm:PSMK_10410

8. Pled, EC 2.7.7.65
   2 GTP <=> cdiGMP + 2 PPi + 2 H+  (cytosol)
   Genes: asoc:CB4_03438 or nam:NAMH_1049 or chit:FW415_19480 or mac:MA_2445 or pfac:PFJ30894_00939

9. (Deoxyribonucleotide)n:5'-phospho-(deoxyribonucleotide)m ligase (AMP-forming, NMN-forming), EC 6.5.1.2
   DNA 5'-phosphate + NAD <=> Nicotinamide ribonucleotide + DNA + AMP  (cytosol)
   Genes: rum:CK1_05510 or soz:Spy49_0580

10. (Deoxyribonucleotide)n:5'-phospho-(deoxyribonucleotide)m ligase (AMP-forming), EC 6.5.1.1
   DNA 5'-phosphate + ATP <=> PPi + AMP + DNA  (cytosol)
   Genes: mgos:DIU38_006105 or phh:AFB00_26510

11. Udp Glucose Nad 6 Oxidoreductase
   UDP-glucose + H2O + NAD => UDPglucuronate + NADH + 4 H+  (cytosol)
   Genes: soz:Spy49_0459 or sst:SSUST3_0748 or spy:SPy_2201

12. Atp:L-Selenomethione S-Adenosyltransferase, EC 2.5.1.6
   Selenomethionine + H2O + ATP <=> Se-Adenosylselenomethionine + Phosphate + PPi + H+  (cytosol)
   Genes: soz:Spy49_0455 or spm:spyM18_1372

13. Hydrogen Sulfide Nadp Oxidoreductase
   H2S + 3 H2O + NADP <=> NADPH + 5 H+ + Sulfite  (cytosol)
   Genes: rpc:RPC_0660 or ble:BleG1_0799

14. O3-Acetyl-L-serine acetate-lyase (adding hydrogen sulfide), EC 2.5.1.47, 2.5.1.49
   H2S2O3 + O-Acetyl-L-serine + trdrd <=> Acetate + H+ + Sulfite + L-Cysteine + trdox  (cytosol)
   Genes: soz:Spy49_1251 or mbry:B1812_01580

15. Acetate:citrate-(pro-3S)-lyase(thiol-form) ligase (AMP-forming), EC 6.2.1.22
   Citrate (pro-3S)-lyase (thiol form) + Acetate + ATP <=> Citrate (pro-3S)-lyase (acetyl form) + PPi + AMP + H+  (cytosol)
   Genes: soz:Spy49_0940c

16. Citrate Oxaloacetate-Lyase (Forming Acetate From The Pro-S Carboxymethyl Group Of Citrate), EC 4.1.3.6
   Citrate <=> Acetate + Oxaloacetate  (cytosol)
   Genes: soz:Spy49_0936 or spy:SPy_1186 or soz:Spy49_0937

17. biotin-synthase--ala-L-producing
   Dethiobiotin + 2 S-Adenosyl-L-methionine + L-Cysteine => L-Alanine + 2 L-Methionine + BIOT + 2 Deoxyadenosine  (cytosol)

18. N-Acetylmuramoyl-Ala amidohydrolase, EC 3.5.1.28
   N-Acetylmuramoyl-Ala + H2O <=> N-Acetyl-D-muramoate + L-Alanine  (cytosol)
   Genes: ciu:G4D55_17695 or ssr:SALIVB_1124 or cdj:BFC22_03470 or aoe:Clos_2439 or strn:SNAG_0077 or aur:HMPREF9243_1865

19. Protein Synthesis C
   1.527 L-Glutamate + 0.044 Glycine + 1.153 L-Alanine + 5.7e-05 L-Lysine + 0.414 L-Aspartate + 0.096 L-Arginine + 0.612 L-Serine + 0.123 L-Methionine + 0.004 L-Tryptophan + 0.313 L-Phenylalanine + 0.244 L-Tyrosine + 1.509 L-Leucine + 0.091 L-Histidine + 0.762 L-Proline + 0.249 L-Valine + 0.175 L-Threonine + 0.464 L-Isoleucine + 0.031 L-Cystine <=> Protein  (cytosol)

20. rxn05787
   Protein <=> L-Glutamyl-tRNA-Glu  (cytosol)

21. L Glutamate Trna Glu Ligase Amp Forming
   33 ATP + 26 L-Glutamate + 12 tRNA-Glu <=> 22 PPi + 43 AMP + 39 H+ + 6 L-Glutamyl-tRNA-Glu  (cytosol)

22. Ubiquitin Thiolesterase Otubain-Like Protein, EC 3.4.-.-
   N6,N6,N6-Trimethyl-L-lysine + Protein <=> Protein N6,N6,N6-trimethyl-L-lysine + H2O  (cytosol)

23. Protein synthesis (B. subtilis)
   0.4928 L-Glutamate + 0.7723 Glycine + 0.5051 L-Alanine + 0.6114 L-Lysine + 0.2801 L-Aspartate + 0.3653 L-Arginine + 0.4928 L-Glutamine + 0.4091 L-Serine + 0.2145 L-Methionine + 0.1028 L-Tryptophan + 0.3329 L-Phenylalanine + 0.2097 L-Tyrosine + 0.1073 L-Cysteine + 0.6555 L-Leucine + 0.1546 L-Histidine + 0.3041 L-Proline + 0.2801 L-Asparagine + 0.5807 L-Valine + 0.3526 L-Threonine + 0.5107 L-Isoleucine <=> Protein  (cytosol)

24. Selenocysteine reductase
   Pyridoxine phosphate + Selenocysteine <=> Pyridoxal phosphate + L-Alanine + H+ + Selenide  (cytosol)

25. Protein biosynthesis
   0.5 L-Alanine + 0.25 L-Arginine + 0.5 L-Asparagine + 0.5 L-Aspartate + 0.05 L-Cysteine + 0.25 L-Glutamine + 0.5 L-Glutamate + 0.5 Glycine + 0.05 L-Histidine + 0.5 L-Isoleucine + 0.5 L-Leucine + 0.5 L-Lysine + 0.25 L-Methionine + 0.5 L-Phenylalanine + 0.25 L-Proline + 0.5 L-Serine + 0.5 L-Threonine + 0.05 L-Tryptophan + 0.25 L-Tyrosine + 0.5 L-Valine + H2O + 20 ATP => Protein biosynthesis + 20 ADP + 20 Phosphate  (cytosol)

26. Biomass Reaction
   0.4 Protein biosynthesis + 0.15 RNA transcription + 0.05 DNA replication + 0.05 Lipid + 0.2 Cell Wall polymer + 0.2 Cofactor Pool + 20 H2O + 20 ATP => Biomass + 20 ADP + 20 Phosphate  (cytosol)

27. rxn45088_c, EC 2.1.1.10
   L-Methionine + H+ => S-Adenosyl-L-methionine + Homocysteine  (cytosol)

28. S-adenosyl-L-methionine:rRNA (guanine-N2-)-methyltransferase, EC 2.1.1.171, 2.1.1.172, 2.1.1.173
   S-Adenosyl-L-methionine + rRNA <=> rRNA containing N2-methylguanine + S-Adenosyl-homocysteine  (cytosol)
   Genes: lhi:JP39_02465 or salh:HMF8227_01425 or sanw:G7063_09870 or spy:SPy_1538 or dsf:UWK_00711 or spi:MGAS10750_Spy1093 or mff:MFFC18_28560 or saca:FFV09_07745

29. S-Adenosyl-L-methionine:tRNA (guanine-N1-)-methyltransferase
   tRNA guanine + S-Adenosyl-L-methionine <=> tRNA containing N1-methylguanine + S-Adenosyl-homocysteine + H+  (cytosol)
   Genes: spy:SPy_0849 or mmet:MCMEM_1464

30. precorrin-6Y C5,15-methyltransferase (decarboxylating), EC 2.1.1.132
   Cobalt-precorrin 6B + 2 S-Adenosyl-L-methionine <=> Cobalt-precorrin 8 + CO2 + 2 S-Adenosyl-homocysteine + H+  (cytosol)
   Genes: mfe:Mefer_0878 or mvu:Metvu_1478 or eav:EH197_13965 or ful:C4N20_15065

31. Glycine/Sarcosine/Dimethylglycine N-Methyltransferase, EC 2.1.1.162
   3 S-Adenosyl-L-methionine + Glycine <=> BET + 3 S-Adenosyl-homocysteine + 3 H+  (cytosol)

32. Cofactor Pool
   0.005 Mg + 0.005 Na+ + 0.005 Ca2+ + 0.005 K+ + 0.005 BIOT + 0.005 PAN + 0.005 Pyridoxol + 0.005 Folate + 0.005 Nicotinamide + 0.005 ABEE + 0.005 Riboflavin + 0.005 Thiamin + 0.005 Co2+ + 0.005 Mn2+ + 0.005 Fe2+ + 0.005 Cl- + 0.005 Acetyl-CoA + 0.0005 CoA + 0.0005 FAD + 0.005 NAD + 0.005 NADH + 0.005 NADP + 0.005 NADPH + 0.005 ATP + 0.005 ADP + 0.5 Phosphate + 0.005 PPi + 0.005 GTP + 0.005 GDP => Cofactor Pool  (cytosol)

33. 2'-Deoxyribonucleoside Triphosphate:Oxydized-Thioredoxin 2'-Oxidoreductase, EC 1.17.4.2
   2'-Deoxyribonucleoside triphosphate + H2O + trdox <=> Ribonucleoside triphosphate + trdrd  (cytosol)
   Genes: cace:CACET_c36640

34. Purine-Nucleoside:Phosphate Ribosyltransferase, EC 2.4.2.1
   Purine + Ribose 1-phosphate => Nebularine + Phosphate  (cytosol)
   Genes: soz:Spy49_0707 or soz:Spy49_0708

35. Dolichyl-Diphosphooligosaccharide:Protein-L-Asparagine Oligopolysaccharidotransferase, EC 2.4.1.119, 2.4.99.18
   Protein asparagine + Oligosaccharide-PP-Dol <=> Glycoprotein with the oligosaccharide chain attached by N-glycosyl linkage to protein L-asparagine + Dolichyl diphosphate  (cytosol)
   Genes: nfn:NFRAN_1376 or nga:Ngar_c06000

36. Isomaltase, EC 3.2.1.10
   Dextrin + 2 H2O <=> 2 ALPHA-D-GLUCOSE  (cytosol)
   Genes: tur:AT726_07565

37. R06199, EC 3.2.1.10, 3.2.1.3
   H2O + Dextrin <=> ALPHA-D-GLUCOSE  (cytosol)
   Genes: tur:AT726_07565

38. Udp-Glucose:1,2-Diacyl-3-O-(Alpha-D-Glucopyranosyl)-Sn-Glycerol (1->2) Glucosyltransferase, EC 2.4.1.208
   1,2-Diacyl-3-O-(alpha-D-glucopyranosyl)-sn-glycerol + UDP-glucose <=> Glcalpha1->2Glcalpha1->3acyl2Gro + UDP  (cytosol)
   Genes: abae:CL176_09770 or spy:SPy_0515

39. ATP:adenylylsulfate 3'-phosphotransferase, EC 2.7.1.25
   Adenylylselenate + ATP <=> 3'-Phosphoadenylylselenate + ADP + H+  (cytosol)
   Genes: fer:FNB15_04195 or gur:Gura_3828 or rpe:RPE_1761 or bvl:BF3285c1_0489 or cfm:BJL90_12025

40. CTP,CTP,ATP:tRNA cytidylyl,cytidylyl,adenylyltransferase, EC 2.7.7.72
   tRNA precursor + ATP + 2 CTP <=> tRNA with a 3' CCA end + 3 PPi  (cytosol)
   Genes: asac:ATHSA_1830 or jpo:G7058_11125 or cni:Calni_0967 or soz:Spy49_0682

41. ATP:tRNA adenylyltransferase, EC 2.7.7.72
   tRNA with a 3' CC + ATP <=> PPi + H+ + tRNA with a 3' CCA end  (cytosol)
   Genes: asac:ATHSA_1830 or jpo:G7058_11125 or cni:Calni_0967 or soz:Spy49_0682

42. CTP:tRNA cytidylyltransferase, EC 2.7.7.72
   CTP + tRNA precursor <=> tRNA with a 3' cytidine + PPi  (cytosol)
   Genes: asac:ATHSA_1830 or jpo:G7058_11125 or cni:Calni_0967 or soz:Spy49_0682

43. CTP:tRNA cytidylyltransferase, EC 2.7.7.72
   CTP + tRNA with a 3' cytidine <=> tRNA with a 3' CC + PPi + H+  (cytosol)
   Genes: asac:ATHSA_1830 or jpo:G7058_11125 or cni:Calni_0967 or soz:Spy49_0682

44. [enzyme]-S-sulfanylcysteine:tRNA-uridine sulfurtransferase(ATP-hydrolysing), EC 2.8.1.4
   tRNA uridine + C15812 + ATP <=> C15811 + tRNA containing s2U + PPi + AMP  (cytosol)
   Genes: soz:Spy49_1793c

45. tRNA uridine 5-carboxymethylaminomethyl modification
   Glycine + 5-Formyltetrahydrofolate + AH2 + tRNA containing s2U <=> Tetrahydrofolate + A + tRNA containing cnm5s2U + H2O  (cytosol)
   Genes: fcl:A4G17_03935 or lrm:LRC_19570 or spj:MGAS2096_Spy1869 or chz:CHSO_3588 or spm:spyM18_1045 or ipo:Ilyop_1902 or bbay:A4V04_10485 or tav:G4V39_07830 or dvn:HQ394_10075

46. UDP-N-acetyl-D-glucosamine:protein-O-beta-N-acetyl-D-glucosaminyl transferase, EC 2.4.1.255
   [Protein]-L-serine + UDP-N-acetylglucosamine <=> [Protein]-3-O-(N-acetyl-D-glucosaminyl)-L-serine + UDP  (cytosol)
   Genes: boh:AKI39_10420

47. acyl-ACP:sn-glycerol-3-phosphate 1-O-acyltransferase, EC 2.3.1.15
   Glycerol-3-phosphate + Acyl-[acyl-carrier protein] <=> 1-Acyl-sn-glycerol 3-phosphate + ACP  (cytosol)
   Genes: spy:SPy_0908 or spy:SPy_0022

48. acyl-ACP:1-acyl-sn-glycerol-3-phosphate 2-O-acyltransferase, EC 2.3.1.51
   Acyl-[acyl-carrier protein] + 1-Acyl-sn-glycerol 3-phosphate <=> 1,2-diacyl-sn-glycerol 3-phosphate + ACP  (cytosol)
   Genes: soz:Spy49_1127c

49. 1-tetradecanoyl-sn-glycerol 3-phosphate O-acyltransferase (n-C14:0), EC 2.3.1.51
   1-tetradecanoyl-sn-glycerol 3-phosphate + H+ + Myristoyl-ACP <=> 1,2-ditetradecanoyl-sn-glycerol 3-phosphate + ACP  (cytosol)

50. rxn42534_c
   SALC + ATP + ACP <=> PPi + AMP  (cytosol)

51. holo-[acyl-carrier protein] synthase
   CoA <=> Adenosine 3-5-bisphosphate + ACP  (cytosol)

52. 3'(2'),5'-BISPHOSPHATE-NUCLEOTIDASE-RXN, EC 3.1.3.7
   H2O + Adenosine 3-5-bisphosphate => Phosphate + AMP  (cytosol)
   Genes: kst:KSMBR1_2007 or roc:HF520_08895 or spy:SPy_0720 or dal:Dalk_2742

53. glycerol-3-phosphate acyltransferase (C14:0), EC 2.3.1.15
   Glycerol-3-phosphate + Myristoyl-ACP <=> ACP + 1-tetradecanoyl-sn-glycerol 3-phosphate  (cytosol)

54. Butyryl [Acyl Carrier Protein] Malonyl [Acyl Carrier Protein] C Acyltransferase Decarboxylating
   18 H+ + 15 Butyryl-ACP + 4 Malonyl-acyl-carrierprotein- <=> 4 CO2 + 4 3-Oxohexanoyl-[acp] + 15 ACP  (cytosol)

55. rxn45209_c
   ATP + ocdca + ACP <=> PPi + AMP  (cytosol)

56. rxn41040_c, EC 2.3.1.179, 2.3.1.41
   H+ + Malonyl-acyl-carrierprotein- + Acyl-[acyl-carrier protein] <=> CO2 + ACP  (cytosol)

57. rxn43204_c
   ATP + L-Threonine + ACP <=> PPi + AMP  (cytosol)

58. diacylglycerol kinase (n-C14:0), EC 2.7.1.107
   ATP + 1,2-Diacyl-sn-glycerol ditetradecanoyl <=> ADP + 1,2-ditetradecanoyl-sn-glycerol 3-phosphate  (cytosol)

59. CDP-diacylglycerol synthetase (n-C14:0), EC 2.7.7.41
   CTP + 1,2-ditetradecanoyl-sn-glycerol 3-phosphate <=> PPi + H+ + CDP-1,2-ditetradecanoylglycerol  (cytosol)

60. Phosphatidylglycerol synthase (n-C14:0), EC 2.7.8.5
   CDP-1,2-ditetradecanoylglycerol + Glycerol-3-phosphate <=> CMP + Phosphatidylglycerophosphate ditetradecanoyl  (cytosol)

61. Lipid composition
   0.005 Phosphatidylglycerophosphate ditetradecanoyl + 0.005 Phosphatidylglycerophosphate dihexadecanoyl + 0.005 Phosphatidylglycerol dioctadecanoyl + 0.005 Diglucosyl-1,2 dipalmitoylglycerol + 0.005 Diglucosyl-1,2 dimyristoylglycerol + 0.005 Monoglucosyl-1,2 dipalmitoylglycerol + 0.005 Monoglucosyl-1,2 dimyristoylglycerol => Lipid  (cytosol)

62. Acylphosphatase, EC 3.6.1.7
   H2O + 1,3-Bisphospho-D-glycerate => Phosphate + H+ + 3-Phosphoglycerate  (cytosol)
   Genes: spm:spyM18_0405

63. Fructokinase, EC 2.7.1.1, 2.7.1.4
   ATP + D-Fructose <=> ADP + H+ + D-fructose-6-phosphate  (cytosol)
   Genes: soz:Spy49_1413c

64. Atp R Mevalonate 5 Phosphotransferase
   2 Mevalonic acid + 9 ATP => 9 ADP + 11 H+ + 9 5-phosphomevalonate  (cytosol)
   Genes: spi:MGAS10750_Spy0774

65. tRNA-guanine:queuine tRNA-ribosyltransferase, EC 2.4.2.29
   Base Q + tRNA guanine <=> tRNA queuine + Guanine  (cytosol)
   Genes: psf:PSE_3210 or spi:MGAS10750_Spy0170

66. L-serine:tRNASec ligase (AMP-forming), EC 6.1.1.11
   tRNA(Sec) + ATP + L-Serine <=> L-Seryl-tRNA(Sec) + 2 ADP + PPi + AMP  (cytosol)
   Genes: soz:Spy49_1358

67. Starch Synthase, EC 2.4.1.21
   ADPglucose <=> ADP + Amylose  (cytosol)
   Genes: hpk:Hprae_0498 or cyo:CD187_05770

68. 1,4-alpha-D-Glucan:1,4-alpha-D-glucan 4-alpha-D-glycosyltransferase, EC 2.4.1.25
   5 D-Glucose + Amylose <=> H2O + 5 Maltose  (cytosol)

69. Cyanoglycoside glucohydrolase, EC 3.2.1.21
   Cyanoglycoside + H2O <=> Cyanohydrin + D-Glucose  (cytosol)
   Genes: noa:BKM31_32915

70. B-Galactosidase, EC 3.2.1.108, 3.2.1.23
   Galactose + D-Glucose => LACT + H2O  (cytosol)
   Genes: soz:Spy49_1226c

71. 4-(phosphonooxy)threonine:NAD oxidoreductase, EC 1.1.1.262
   NAD + 4-(Phosphonooxy)-threonine => NADH + CO2 + 3-Amino-2-oxopropyl phosphate  (cytosol)
   Genes: rhj:HZY79_12550

72. glutathione-disulfide reductase, EC 1.8.1.7
   NADH + H+ + Oxidized glutathione <=> NAD + 2 GSH  (cytosol)
   Genes: soz:Spy49_0637

73. 2-(S-Glutathionyl)acetyl chloride:glutathione R-transferase, EC 2.5.1.18
   GSH + 2-(S-Glutathionyl)acetyl chloride <=> 2-(S-Glutathionyl)acetyl glutathione  (cytosol)

74. 2-dehydro-L-idonate:NADP+ 5-oxidoreductase, EC 1.1.1.274
   2-Dehydro-D-galactonate + NADP <=> 2,5-diketo-D-gluconate + NADPH + H+  (cytosol)
   Genes: shy:SHJG_0670

75. rxn03282, EC 1.1.1.1
   5beta-Cholestane-3alpha,7alpha,26-triol + NAD <=> 3alpha,7alpha-Dihydroxy-5beta-cholestan-26-al + NADH + H+  (cytosol)
   Genes: std:SPPN_10495

76. Nicotinate Nucleotide Pyrophosphate Phosphoribosyltransferase Carboxylating
   3 Quinolinate + H+ + 5 PRPP => 13 CO + 6 PPi + 3 Nicotinate ribonucleotide  (cytosol)
   Genes: spy:SPy_0197 or spz:M5005_Spy0170

77. L-lysine:[tRNA(Ile2)]-cytidine34 ligase (AMP-forming), EC 6.3.4.19
   [tRNA(Ile2)]-cytidine34 + ATP + L-Lysine <=> [tRNA(Ile2)]-lysidine34 + H2O + PPi + AMP  (cytosol)
   Genes: soz:Spy49_0011

78. ATP:N-acetyl-D-glucosamine 1-phosphotransferase, EC 2.7.1.162
   ATP + N-Acetyl-beta-D-glucosamine <=> 2-acetamido-2-deoxy-1-O-phosphonato-alpha-D-glucopyranose + ADP + H+  (cytosol)
   Genes: sgn:SGRA_0649 or cgrn:4412665_01849

79. Cellulose Synthase (Udp-Forming), EC 2.4.1.12
   UDP-glucose <=> UDP + Cellulose  (cytosol)
   Genes: bgy:BGLY_4536

80. R06200, EC 3.2.1.4, 3.2.1.91
   2 Cellulose + H2O <=> CELB  (cytosol)
   Genes: kcr:Kcr_1605

81. fatty acid oxidation (octanoyl-CoA), peroxisomal
   Octanoyl-CoA + 3 H2O + 3 NAD + 3 O2 + 3 CoA <=> 3 NADH + 4 Acetyl-CoA + 3 H2O2 + 3 H+  (cytosol)

82. Acetyl-Coa Carboxylase (Biotin-Dependent), EC 6.4.1.2
   Carboxybiotin-carboxyl-carrier protein + Acetyl-CoA <=> Holo-[carboxylase] + Malonyl-CoA  (cytosol)
   Genes: soz:Spy49_1360c or sph:MGAS10270_Spy1551

83. biotin carboxylase, EC 6.3.4.14
   ATP + H2CO3 + Holo-[carboxylase] <=> ADP + Phosphate + H+ + Carboxybiotin-carboxyl-carrier protein  (cytosol)
   Genes: spy:SPy_1745

84. Fatty acid oxidation (octadecanoate)
   8 FADH2 + 8 NADH + PPi + AMP + 9 Acetyl-CoA + 9 H+ => ocdca + 8 H2O + ATP + 8 NAD + 9 CoA + 8 FAD  (cytosol)

85. Phospholipase A2 (phosphatidate, n-C18:0) (periplasm), EC 3.1.1.4
   H2O + 1,2-dioctadecanoyl-sn-glycerol 3-phosphate <=> 2 H+ + ocdca + 1-octadecanoyl-sn-glycerol 3-phosphate  (cytosol)

86. myristoyl-UDP-glucosyltransferase (monoglucosyl)
   1,2-Diacyl-sn-glycerol ditetradecanoyl + UDP-glucose <=> Monoglucosyl-1,2 dimyristoylglycerol + UDP  (cytosol)

87. myristoyl-UDP-glucosyltransferase (diglucosyl)
   UDP-glucose + Monoglucosyl-1,2 dimyristoylglycerol <=> Diglucosyl-1,2 dimyristoylglycerol + UDP  (cytosol)

88. rxn44864_c
   L-Tyrosine <=> Phenol + Dehydroalanine  (cytosol)

89. acyl-CoA:malonyl-CoA C-acyltransferase (decarboxylating, oxoacyl-, EC 2.3.1.161
   Dihydromonacolin L => 11 NADPH + S-Adenosyl-L-methionine + Acetyl-CoA + 10 H+ + 8 Malonyl-CoA  (cytosol)

90. DNA replication
   dATP + 0.5 dCTP + TTP + 0.5 dGTP + 4 ATP + H2O => DNA replication + 4 ADP + 4 Phosphate + PPi  (cytosol)

91. TECA4S
   30 UDP-N-acetyl-D-galactosamine + H2O + 30 UDP-glucose <=> tcam + 30 UDP + 30 H+ + 30 UMP  (cytosol)

92. Minor Teichoic Acid Synthesis (N=30)
   30 H2O + 30 UDP-glucose + 30 UDP-N-acetyl-D-galactosamine <=> tcam + 30 UDP + 60 H+ + 30 UMP  (cytosol)

93. carboxymycobactin-synthesis
   ATP + 2 NADP + 3 O2 + 2 L-Lysine + L-Serine + SALC + (R)-3-Hydroxybutanoate + Octanoyl-CoA <=> carboxymycobactin-T--R8-carbon--final-carbon-is-carboxyl-group + 5 H2O + 2 NADPH + ADP + Phosphate + CoA + CO2 + 4 H+  (cytosol)

94. carboxymycobactin-Fe3-unloading
   iron-III--chelated-carboxymycobactin-T--R8-carbon--final-carbon-is-carboxyl-group <=> carboxymycobactin-T--R8-carbon--final-carbon-is-carboxyl-group + fe3  (cytosol)

95. Peptidoglycan synthesis
   Undecaprenyl-diphospho-N-acetylmuramoyl-(N-acetylglucosamine)-L-alanyl-gamma-D-glutamyl-L-lysyl-D-alanyl-D-alanine + Undecaprenyl-diphospho-N-acetylmuramoyl--N-acetylglucosamine-L-ala-D-glu-meso-2-6-diaminopimeloyl-D-ala-D-ala + 4 ATP + H2O => generic peptidoglycan (mass) + Bactoprenyl diphosphate + 0.5 D-Alanine + 4 ADP + 4 Phosphate  (cytosol)

96. UDP-N-acetylmuramoyl-L-alanyl-gamma-D-glutamyl-L-lysyl-D-alanyl-D-alanine carboxypeptidase
   H2O + UDPMurAc(oyl-L-Ala-D-gamma-Glu-L-Lys-D-Ala-D-Ala) <=> UDP-N-acetylmuramoyl-L-alanyl-D-glutamyl-L-lysyl-D-alanine + D-Alanine  (cytosol)

97. Udp-N-Acetylmuramoyl-L-Alanyl-Gamma-D-Glutamyl-L-Lysyl-D-Alanyl-D-Alanine Carboxypeptidase, EC 3.4.17.8
   H2O + UDP-N-acetylmuramoyl-L-alanyl-D-glutamyl-L-lysyl-D-alanyl-D-alanine <=> UDP-N-acetylmuramoyl-L-alanyl-D-glutamyl-L-lysyl-D-alanine + D-Alanine  (cytosol)

98. Gram positive cell wall biosynthesis
   0.05 Teichoic acid + 1.5 generic peptidoglycan (mass) => Cell Wall polymer  (cytosol)

99. L Glutamate Ferredoxin Oxidoreductase Transaminating
   10 2-Oxoglutarate + 10 L-Glutamine + 20 H+ + 7 Reducedferredoxin <=> 20 L-Glutamate + 7 Oxidizedferredoxin  (cytosol)

100. Sodium Pump, EC 3.6.3.9, 7.2.2.l
   H2O [extracellular] + 2 K+ [extracellular] + ATP [cytosol] + 3 Na+ [extracellular] <=> ADP [cytosol] + Phosphate [cytosol] + H+ [cytosol] + 2 K+ [cytosol] + 3 Na+ [cytosol]

101. CDP diacylglycerol inositon 3-phosphatidyltransferase
   CDP-1,2-dihexadecanoylglycerol + L-Inositol <=> CMP + H+ + 1-Phosphatidyl-myo-inositol  (cytosol)

102. phospholipase C
   1-Phosphatidyl-myo-inositol + H2O <=> H+ + Inositol 1-phosphate + 1,2-Diacyl-sn-glycerol dihexadecanoyl  (cytosol)

103. palmitoyl-UDP-glucosyltransferase (monoglucosyl)
   1,2-Diacyl-sn-glycerol dihexadecanoyl + UDP-glucose <=> Monoglucosyl-1,2 dipalmitoylglycerol + UDP  (cytosol)

104. palmitoyl-UDP-glucosyltransferase (diglucosyl)
   UDP-glucose + Monoglucosyl-1,2 dipalmitoylglycerol <=> Diglucosyl-1,2 dipalmitoylglycerol + UDP  (cytosol)

105. Aminotransferase
   L-Tryptophan + 4-methylthio 2-oxobutyrate => L-Methionine + p-hydroxyphenylpyruvate  (cytosol)

106. Pyridoxal 5'-Phosphate Synthase (Glutamine Hydrolyzing), EC 4.3.3.6
   NH3 + ribose-5-phosphate + Glyceraldehyde3-phosphate => 4 H2O + Phosphate + Pyridoxal phosphate + H+  (cytosol)

107. protoporphyrinogen oxidase (anaerobic), EC 1.3.3.4
   3 Fumarate + ProtoporphyrinogenIX <=> 3 Succinate + Protoporphyrin  (cytosol)

108. JM_Cre_737
   <=> ATP + ADP  (cytosol)

109. RNA transcription
   0.5 CTP + 0.5 UTP + 2 ATP + 0.5 GTP + H2O => RNA transcription + 2 ADP + 2 Phosphate + PPi  (cytosol)

110. rxn42256_c, EC 2.3.1.6
   CoA => Acetyl-CoA + Choline  (cytosol)

111. choline oxidase, EC 1.1.3.17
   H2O + 2 O2 + Choline => 2 H2O2 + H+ + BET  (cytosol)

112. Phosphatidylglycerol synthase (n-C16:0), EC 2.7.8.5
   Glycerol-3-phosphate + CDP-1,2-dihexadecanoylglycerol <=> CMP + Phosphatidylglycerophosphate dihexadecanoyl  (cytosol)

113. Teichoic acid biosynthesis
   N-Acetyl-beta-D-mannosaminyl-1,4-N-acetyl-D- glucosaminyldiphosphoundecaprenol + CDPglycerol => CMP + Teichoic acid  (cytosol)

114. 3-isopropylmalate dehydrogenase
   NAD + 2-Isopropylmalate => NADH + CO2 + 4MOP  (cytosol)

115. Magnesium-Protoporphyrin Ix Monomethyl Ester (Oxidative) Cyclase, EC 1.14.13.81
   3 NADPH + 3 O2 + 2 H+ + Mg-Protoporphyrin IX 13-monomethyl ester <=> 5 H2O + 3 NADP + Divinylprotochlorophyllide  (cytosol)

116. rxn40643_c, EC 1.14.14.47
   3 Reduced-flavodoxins + 4 O2 + 2 L-Arginine + 4 H+ <=> 3 Oxidized-flavodoxins + 4 H2O + 2 Citrulline + 2 NO  (cytosol)

117. ADP Glucose Pyrophosphorylase, EC 2.7.7.27
   50 ATP + 50 Glucose-1-phosphate <=> 50 ADP + 50 PPi + Starch  (cytosol)

118. rxn41598_c, EC 1.18.6.2
   N2 + 40 H2O + 40 ATP + 12 Reduced-ferredoxins <=> 3 H2 + 40 ADP + 40 Phosphate + 2 NH3 + 26 H+ + 12 Oxidized-ferredoxins  (cytosol)

119. cardiolipin hydrolase (periplasm, n-C18:0)
   cardiolipin tetraoctadecanoyl + H2O <=> 1,2-dioctadecanoyl-sn-glycerol 3-phosphate + Phosphatidylglycerol dioctadecanoyl  (cytosol)

120. cardiolipin synthase (periplasmic, n-C18:0)
   2 Phosphatidylglycerol dioctadecanoyl <=> Glycerol + cardiolipin tetraoctadecanoyl  (cytosol)

Genes: fcl:A4G17_03935, lrm:LRC_19570, spj:MGAS2096_Spy1869, chz:CHSO_3588, spm:spyM18_1045, ipo:Ilyop_1902, bbay:A4V04_10485, tav:G4V39_07830, dvn:HQ394_10075, soz:Spy49_0714, vei:Veis_0353, lagg:B0E33_10030, sph:MGAS10270_Spy0470, soz:Spy49_1235c, soz:Spy49_1049c, spg:SpyM3_0664, asoc:CB4_03438, nam:NAMH_1049, chit:FW415_19480, mac:MA_2445, pfac:PFJ30894_00939, lhi:JP39_02465, salh:HMF8227_01425, sanw:G7063_09870, spy:SPy_1538, dsf:UWK_00711, spi:MGAS10750_Spy1093, mff:MFFC18_28560, saca:FFV09_07745, rum:CK1_05510, soz:Spy49_0580, spy:SPy_0849, mmet:MCMEM_1464, cace:CACET_c36640, soz:Spy49_0459, sst:SSUST3_0748, spy:SPy_2201, soz:Spy49_0455, spm:spyM18_1372, soz:Spy49_0940c, mfe:Mefer_0878, mvu:Metvu_1478, eav:EH197_13965, ful:C4N20_15065, kst:KSMBR1_2007, roc:HF520_08895, spy:SPy_0720, dal:Dalk_2742, rpc:RPC_0660, ble:BleG1_0799, soz:Spy49_0707, soz:Spy49_0708, soz:Spy49_1127c, nfn:NFRAN_1376, nga:Ngar_c06000, soz:Spy49_1360c, sph:MGAS10270_Spy1551, tur:AT726_07565, abae:CL176_09770, spy:SPy_0515, fer:FNB15_04195, gur:Gura_3828, rpe:RPE_1761, bvl:BF3285c1_0489, cfm:BJL90_12025, asac:ATHSA_1830, jpo:G7058_11125, cni:Calni_0967, soz:Spy49_0682, soz:Spy49_1226c, spyo:STAB901_04335, spz:M5005_Spy0752, soz:Spy49_1793c, boh:AKI39_10420, ciu:G4D55_17695, ssr:SALIVB_1124, cdj:BFC22_03470, aoe:Clos_2439, strn:SNAG_0077, aur:HMPREF9243_1865, soz:Spy49_0936, spy:SPy_1186, soz:Spy49_0937, spy:SPy_0908, spy:SPy_0022, spm:spyM18_0405, soz:Spy49_1413c, spi:MGAS10750_Spy0774, psf:PSE_3210, spi:MGAS10750_Spy0170, mgos:DIU38_006105, phh:AFB00_26510, kcr:Kcr_1605, soz:Spy49_1358, hpk:Hprae_0498, cyo:CD187_05770, noa:BKM31_32915, rhj:HZY79_12550, soz:Spy49_0637, soz:Spy49_1251, mbry:B1812_01580, shy:SHJG_0670, std:SPPN_10495, spy:SPy_1745, spy:SPy_0197, spz:M5005_Spy0170, soz:Spy49_0011, phm:PSMK_10410, sgn:SGRA_0649, cgrn:4412665_01849, bgy:BGLY_4536